Reactions with no subsystem in an organism or community that the file does not name (part 28 of 42)
Subsystem of Prokaryote_Universal (emmamglass/reconstructor), a genome-scale metabolic model of an organism or community that the file does not name. It holds 10670 reactions.

reaction | equation | compartment | EC | gene rule | PMID
choline oxidase | H2O + 2 O2 + Choline -> 2 H2O2 + H+ + BET | cytosol | 1.1.3.17 | - | -
Choline:(PQQ) 1-oxidoreductase | Pyrroloquinoline-quinone + Choline -> Betaine aldehyde + PQQH2 | cytosol | 1.1.99.1 | - | -
2-Aminobut-2-enoate aminohydrolase (spontaneous) | H2O + 2-Aminobut-2-enoate -> NH3 + 2-Oxobutyrate | cytosol | 4.4.1.1, 4.4.1.11, 4.4.1.2 | - | -
rxn48158_c | 2-Aminobut-2-enoate -> 1-Aminocyclopropane-1-carboxylate | cytosol | - | - | -
rxn45033_c | H2O + S-(4-hydroxy-3-methylbutan-2-yl)-L-cysteine -> NH3 + Pyruvate + 2-methyl-3-mercapto-1-butanol | cytosol | - | - | -
Alanylphosphatidylglycerol Synthase | Charged-ALA-tRNAs + L-1-PHOSPHATIDYL-GLYCEROL <-> 3-O-L-Alanyl-1-O-phosphatidylglycerol + ALA-tRNAs | cytosol | 2.3.2.11 | - | -
L-Alanyl-tRNA:phosphatidylglycerol alanyltransferase | Phosphatidylglycerol + L-Alanyl-tRNA <-> 3-O-L-Alanyl-1-O-phosphatidylglycerol + tRNA | cytosol | 2.3.2.11 | - | -
L-lysyl-tRNA:phosphatidylglycerol 3-O-lysyltransferase | L-Lysyl-tRNA + Phosphatidylglycerol <-> tRNA + 3-Phosphatidyl-1'-(3'-O-L-lysyl)glycerol | cytosol | 2.3.2.3 | - | -
Aminoacyl-tRNA aminoacylhydrolase | H2O + N-Substituted aminoacyl-tRNA <-> H+ + tRNA + N-Substituted amino acid | cytosol | 3.1.1.29 | - | -
L-Alanyl-Trna:Udp-N-Acetylmuramoyl-L-Alanyl-D-Glutamyl-L-Lysyl-D-Alanyl-D-Alanine N6-Alanyltransferase | UDP-N-acetylmuramoyl-L-alanyl-D-glutamyl-L-lysyl-D-alanyl-D-alanine + L-Alanyl-tRNA <-> H+ + UDP-N-acetylmuramoyl-L-alanyl-D-glutamyl-N6-(L-alanyl)-L-lysyl-D- alanyl-D-alanine + tRNA | cytosol | 2.3.2.10 | - | -
L-alanyl-tRNA:UDP-N-acetylmuramoyl-L-alanyl-D-glutamyl-L-lysyl-D-alanyl-D-alanine N6-alanyltransferase | UDPMurAc(oyl-L-Ala-D-gamma-Glu-L-Lys-D-Ala-D-Ala) + L-Alanyl-tRNA <-> H+ + UDP-N-acetylmuramoyl-L-alanyl-D-glutamyl-N6-(L-alanyl)-L-lysyl-D- alanyl-D-alanine + tRNA | cytosol | - | - | -
rxn06763 | Phosphatidylglycerol + Aminoacyl-tRNA <-> tRNA + Aminoacyl-phosphatidylglycerol | cytosol | - | - | -
Peptidyl-tRNA:aminoacyl-tRNA N-peptidyltransferase | Peptidyl-tRNA + Aminoacyl-tRNA <-> H+ + tRNA + Peptidyl-aminoacyl-tRNA | cytosol | 2.3.2.12 | - | -
L-lysyl-tRNA:phosphatidylglycerol 3-O-lysyltransferase | Charged-LYS-tRNAs + L-1-PHOSPHATIDYL-GLYCEROL <-> 3-Phosphatidyl-1'-(3'-O-L-lysyl)glycerol + LYS-tRNAs | cytosol | 2.3.2.3 | - | -
rxn42346_c | H2O + 3-sulfanylhexan-1-ol-[Cys] conjugate -> NH3 + Pyruvate + 3-Mercapto-1-hexanol | cytosol | - | - | -
rxn43722_c | H2O + 4-methyl-4-sulfanylpentan-2-ol-[Cys] conjugate -> NH3 + Pyruvate + 4-methyl-4-sulfanylpentan-2-ol | cytosol | - | - | -
rxn47807_c | H2O + 3-sulfanylpentan-1-ol-L-cysteine -> NH3 + Pyruvate + 3-mercapto-1-pentanol | cytosol | - | - | -
Aldehyde Dehydrogenase [Nad(P)+] | H2O + NADP + tetradecanal <-> NADPH + 2 H+ + Myristic acid | cytosol | 1.2.1.5 | - | -
Myristoyl-Coa Hydrolase | H2O + Myristoyl-CoA -> CoA + H+ + Myristic acid | cytosol | 3.1.2.2 | - | -
rxn44075_c | Myristoyl-CoA + N-terminal-glycine <-> CoA + H+ + Myristoylated-Glycine-in-Proteins | cytosol | 2.3.1.97 | - | -
rxn48070_c | H2O + 2 Myristoyl-CoA -> 2 CoA + H+ + (2R)-2-dodecyl-3-oxohexadecanoate | cytosol | - | - | -
rxn45798_c | NADP + (2R,3S)-2-dodecyl-3-hydroxyhexadecanoate <-> NADPH + H+ + (2R)-2-dodecyl-3-oxohexadecanoate | cytosol | - | - | -
3-oxoacyl-[acyl-carrier-protein] reductase (n-C18:1) | NADPH + H+ + 3-oxo-cis-vacc-11-enoyl-[acyl-carrier protein] <-> NADP + (R)-3-hydroxy-cis-vacc-11-enoyl-[acyl-carrier protein] | cytosol | 1.1.1.100 | - | -
3-hydroxyacyl-[acyl-carrier-protein] dehydratase (n-C18:1) | (R)-3-hydroxy-cis-vacc-11-enoyl-[acyl-carrier protein] <-> H2O + trans-3-cis-11-vacceoyl-[acyl-carrier protein] | cytosol | 4.2.1.61 | - | -
enoyl-[acyl-carrier-protein] reductase (NADH) (n-C18:1) | NADH + H+ + trans-3-cis-11-vacceoyl-[acyl-carrier protein] <-> NAD + Octadecenoyl-ACP | cytosol | 1.3.1.9 | - | -
enoyl-[acyl-carrier-protein] reductase (NADPH) (n-C18:1) | NADPH + H+ + trans-3-cis-11-vacceoyl-[acyl-carrier protein] <-> NADP + Octadecenoyl-ACP | cytosol | 1.3.1.10 | - | -
3-hydroxyacyl-[acyl-carrier-protein] dehydratase ((11Z)-n-C18:1) | (R)-3-hydroxy-cis-vacc-11-enoyl-[acyl-carrier protein] <-> H2O + trans-3-cis-11-vacceoyl-[acyl-carrier protein] | cytosol | 4.2.1.61 | - | -
3-oxoacyl-[acyl-carrier-protein] reductase ((11Z)-n-C18:1) | NADPH + H+ + 3-oxo-cis-vacc-11-enoyl-[acyl-carrier protein] <-> NADP + (R)-3-hydroxy-cis-vacc-11-enoyl-[acyl-carrier protein] | cytosol | 1.1.1.100 | - | -
rxn46471_c | H2O + 1-tetradecanoyl-sn-glycerol 3-phosphate -> Phosphate + (2S)-2,3-dihydroxypropyl tetradecanoate | cytosol | - | - | -
geranylgeranylglyceryl phosphate synthase | Glycerol-3-phosphate + Geranylgeranyl diphosphate <-> PPi + H+ + (S)-3-O-geranylgeranylglyceryl phosphate | cytosol | - | - | -
digeranylgeranylglyceryl phosphate synthase | Geranylgeranyl diphosphate + (S)-3-O-geranylgeranylglyceryl phosphate <-> PPi + H+ + digeranylgeranylglyceryl phosphate | cytosol | - | - | -
2-O-(3’-hydroxy)geranyl-3-O-geranyl-sn-glycerol synthase | 3-hydroxy-geranylgeranyl diphosphate + (S)-3-O-geranylgeranylglyceryl phosphate <-> PPi + 2-O-(3’-hydroxy)geranyl-3-O-geranyl-sn-glycerol | cytosol | - | - | -
RXN0-5410 | NADP + Glycerol-3-phosphate <-> NADPH + H+ + L-GAP | cytosol | 1.1.1.- | - | -
rxn40511_c | H2O + L-GAP -> Phosphate + L-Glycerose | cytosol | 3.1.3.- | - | -
Rxnqt-4384.M | 2 H+ + Glycerol-3-phosphate + (9Z)-hexadec-9-enoyl-CoA <-> CoA + 1-(9Z-hexadecenoyl)-glycero-3-phosphate | cytosol | 2.3.1.15 | - | -
Rxnqt-4384.R | 2 H+ + Glycerol-3-phosphate + (9Z)-hexadec-9-enoyl-CoA <-> CoA + 1-(9Z-hexadecenoyl)-glycero-3-phosphate | cytosol | 2.3.1.15 | - | -
Rxnqt-4384.V | 2 H+ + Glycerol-3-phosphate + (9Z)-hexadec-9-enoyl-CoA <-> CoA + 1-(9Z-hexadecenoyl)-glycero-3-phosphate | cytosol | 2.3.1.15 | - | -
Phosphatidylglycerol synthase (Ecoli) | Glycerol-3-phosphate + CDP-diacylglycerol <-> CMP + Phosphatidylglycerophosphate (Ecoli) | cytosol | 2.7.8.5 | - | -
Glycerol-3-phosphate dehydrogenase | Glycerol-3-phosphate + UQ7 -> Glycerone-phosphate + 2-[(2E,6E,10E,14E,18E,22E)-3,7,11,15,19,23,27-heptamethyloctacosa-2,6,10,14,18,22,26-heptaen-1-yl]-5,6-dimethoxy-3-methylbenzene-1,4-diol | cytosol | 1.1.99.5 | - | -
Glycerol-3-phosphate dehydrogenase | Glycerol-3-phosphate + Ubiquinone-6 -> Glycerone-phosphate + Ubiquinol-6 | cytosol | 1.1.99.5 | - | -
rxn43883_c | Glycerol-3-phosphate + 16-carboxy-hexadecanoyl-CoA <-> CoA + 1-C16:0-DCA-2-LPA | cytosol | - | - | -
rxn44092_c | Glycerol-3-phosphate + Behenoyl-CoA <-> CoA + 1-lyso-docosanoyl-PA | cytosol | - | - | -
rxn47400_c | Glycerol-3-phosphate + 16-carboxy-hexadecanoyl-CoA <-> CoA + 1-lyso-2-C16:0-alpha,omega-dicaboxyl-phosphatidic acid | cytosol | - | - | -
rxn47519_c | Glycerol-3-phosphate + 22-hydroxy-docosanoyl-CoA <-> CoA + 1-lyso-2-C22:0-omega-hydroxyl-phosphatidic acid | cytosol | - | - | -
RXN-13008 | NADPH + H+ + 3-OXO-EICOSAPENTAENOYL-ACP <-> NADP + 3-HYDROXY-DOCOSAPENTAENOYL-ACP | cytosol | 1.1.1.100 | - | -
RXN-13009 | 3-HYDROXY-DOCOSAPENTAENOYL-ACP <-> H2O + DOCOSAPENTAENOYL-2-ENOYL-ACP | cytosol | 4.2.1.- | - | -
RXN-13010 | NADH + H+ + DOCOSAPENTAENOYL-2-ENOYL-ACP <-> NAD + DOCOSAPENTAENOYL-ACP | cytosol | 1.3.1.- | - | -
pseudomonas Lipid A disaccaride synthase | Pseudomonas aeruginosa Lipid X + UDP-2-NH-(3OH-C12:0),3-O-(3OH-C10:0)glucosamine <-> UDP + Pseudomonas Lipid A Disaccharide | cytosol | - | - | -
Pseudomonas Tetraacyldisaccharide 4'kinase | ATP + Pseudomonas Lipid A Disaccharide <-> ADP + H+ + Pseudomonas aeruginosa Lipid A precursor | cytosol | - | - | -
3-deoxy-D-manno-octulosonic acid transferase | CMP-KDO + Pseudomonas aeruginosa Lipid A <-> CMP + H+ + Pseudomonas aeruginosa KDO-lipidA | cytosol | - | - | -
3-deoxy-D-manno-octulosonic acid transferase | CMP-KDO + Pseudomonas aeruginosa KDO-lipidA <-> CMP + H+ + Pseudomonas aeruginosa KDO2-lipidA | cytosol | - | - | -
probable FAD-dependent monooxygenase | O2 + FADH2 + 2-heptyl-4-quinolone <-> H2O + FAD + 2-heptyl-3-hydroxy-4-quinolone | cytosol | - | - | -
rxn48197_c | O2 + Phenol + FADH2 -> H2O + FAD + Catechol | cytosol | 1.14.14.20 | - | -
Thiosulfate Formation, Spontaneous | H2S2O3 -> S + Sulfite | cytosol | - | - | -
rxn41338_c | O2 + FADH2 + Isobutylamine -> H2O + FAD + H+ + N-(2-methylpropyl)hydroxylamine | cytosol | 1.14.14.30 | - | -
rxn42537_c | O2 + FMNH2 + Isobutylamine -> H2O + FMN + H+ + N-(2-methylpropyl)hydroxylamine | cytosol | - | - | -
1-Octanol:NAD+ oxidoreductase | NAD + 1-Octanol <-> NADH + H+ + 1-Octanal | cytosol | 1.1.1.73 | - | -
octanal monooxygenase (fmn-linked) | O2 + 1-Octanal + FMNH2 -> H2O + FMN + H+ + octanoate | cytosol | - | - | -
alcohol dehydrogenase [NAD(P)+] | NADP + 2-Ethyl-1-hexanol <-> NADPH + H+ + 1-Octanal | cytosol | 1.1.1.71 | - | -
alcohol dehydrogenase [NAD(P)+] | NAD + 2-Ethyl-1-hexanol <-> NADH + H+ + 1-Octanal | cytosol | 1.1.1.71 | - | -
alcohol dehydrogenase [NAD(P)+] | NADP + 1-Octanol <-> NADPH + H+ + 1-Octanal | cytosol | 1.1.1.71 | - | -
Aldehyde Dehydrogenase [Nad(P)+] | H2O + NADP + D-Lactaldehyde -> NADPH + Pyruvate + 4 H+ | cytosol | 1.2.1.5 | - | -
Aldehyde Dehydrogenase [Nad(P)+] | H2O + NAD + D-Lactaldehyde -> NADH + Pyruvate + 4 H+ | cytosol | 1.2.1.5 | - | -
Aldehyde Dehydrogenase [Nad(P)+] | H2O + NADP + 9-octadecenal <-> NADPH + 2 H+ + Oleate | cytosol | 1.2.1.5 | - | -
(R)-10-Hydroxystearate 10-hydro-lyase | (R)-10-Hydroxystearate <-> H2O + Oleate | cytosol | 4.2.1.53 | - | -
RXN-11230 | H2O + Oleate <-> 2 H+ + Ricinoleic acid | cytosol | - | - | -
RXN-11231 | Ricinoleic acid <-> 2 H+ + (9Z,12R,15Z)-12-hydroxyoctadeca-9,15-dienoate | cytosol | - | - | -
oleate reductase/decarboxylase | H2O2 + H+ + Oleate -> 2 H2O + CO2 + 1,8-heptadecadiene | cytosol | - | - | -
RXN-9644 | ATP + CoA + Oleate -> PPi + AMP + H+ + Oleoyl-CoA | cytosol | 6.2.1.3 | - | -
RXN-9644 | ATP + CoA + Oleate -> PPi + AMP + H+ + Oleoyl-CoA | cytosol | 6.2.1.3 | - | -
RXN-9644 | ATP + CoA + Oleate -> PPi + AMP + H+ + Oleoyl-CoA | cytosol | 6.2.1.3 | - | -
RXN-9644 | ATP + CoA + Oleate -> PPi + AMP + H+ + Oleoyl-CoA | cytosol | 6.2.1.3 | - | -
oleate:oxygen (10S)-oxidoreductase | O2 + Oleate -> (8E,10S)-10-hydroperoxyoctadec-8-enoate | cytosol | 1.13.11.77 | - | -
rxn45709_c | ATP + Oleate <-> ADP + oleoyl phosphate | cytosol | - | - | -
rxn47554_c | H2O + 1-(9Z-octadecenoyl)-2-hexadecanoyl-3-O-beta-D-galactosyl-sn-glycerol <-> H+ + Oleate + 2-hexadecanoyl-3-O-beta-D-galactosyl-sn-glycerol | cytosol | - | - | -
rxn43554_c | strcoa + TRHL <-> CoA + 2-stearoyl-trehalose | cytosol | 2.3.1.cz | - | -
rxn48293_c | strcoa + 2-O-sulfo-alpha,alpha-trehalose <-> CoA + 2'-stearoyl-trehalose-2 sulfate | cytosol | - | - | -
3-hydroxyacyl-CoA dehydratase (3-hydroxyoctadecanoyl-CoA) | (S)-3-Hydroxyoctadecanoyl-CoA <-> H2O + (2E)-Octadecenoyl-CoA | cytosol | 4.2.1.17 | - | -
3-hydroxyacyl-CoA dehydratase (3-hydroxyoctadecanoyl-CoA) | (S)-3-Hydroxyoctadecanoyl-CoA <-> H2O + (2E)-Octadecenoyl-CoA | cytosol | 4.2.1.17 | - | -
Long-Chain-Fatty-Acid:Protein Ligase (Amp-Forming) | ATP + Higher fatty acid + Protein L-cysteine <-> PPi + AMP + H+ + Acyl-protein thioester | cytosol | - | - | -
rxn40319_c | NADP + Long-chain aldehyde + Protein L-cysteine <-> NADPH + H+ + Acyl-protein thioester | cytosol | - | - | -
destabilase | H2O + -Gln- <-> NH3 + a [protein]-L-glutamate | cytosol | 3.5.1.44 | - | -
R08976 | H+ + C-132-Carboxypyropheophorbide a <-> CO2 + Pyropheophorbide a | cytosol | 3.1.1.82 | - | -
Protein glutamine amidohydrolase | H2O + Protein glutamine <-> NH3 + Protein glutamate | cytosol | 3.5.1.44 | - | -
1-Methyl-4-Phenyl-1,2,3,6-Tetrahydropyridine,Nadph:Oxygen Oxidoreductase (N-Oxide-Forming) | NADPH + O2 + MPTP <-> H2O + NADP + 1-Methyl-4-phenyl-1,2,3,6-tetrahydropyridine N-oxide | cytosol | 1.14.13.8 | - | -
NADH:trimethylamine-N-oxide oxidoreductase | NADH + 2 H+ + (CH3)3NO -> H2O + NAD + (CH3)3N | cytosol | 1.6.6.9 | - | -
Quinoprotein Glucose Dehydrogenase | beta-D-Glucose + UQ7 -> Gluconolactone + 2-[(2E,6E,10E,14E,18E,22E)-3,7,11,15,19,23,27-heptamethyloctacosa-2,6,10,14,18,22,26-heptaen-1-yl]-5,6-dimethoxy-3-methylbenzene-1,4-diol | cytosol | 1.1.5.2 | - | -
linustatin beta-diglucosidase | H2O + Linustatin <-> beta-D-Glucose + Linamarin | cytosol | 3.2.1.21 | - | -
neolinustatin beta-diglucosidase | H2O + Neolinustatin <-> beta-D-Glucose + Lotaustralin | cytosol | 3.2.1.21 | - | -
1-O-(4-hydroxycinnamoyl)-beta-D-glucose:cyanidin 3-O-(6-O-beta-D-glucosyl-2-O-beta-D-xylosyl-beta-D-galactoside) 6'''-O-(4-hydroxycinnamoyl)transferase | Cyanidin 3-O-(6''-glucosyl-2''-xylosylgalactoside) + p-Coumaroyl-D-glucose <-> beta-D-Glucose + Cyanidin 3-O-[6-O-(6-O-4-hydroxycinnamoyl-beta-D-glucosyl)-2-O-beta-D-xylosyl-beta-D-galactoside] | cytosol | 2.3.1.213 | - | -
RXN-9643 | UDP-glucose + 2-hydroxy-2-methylbutyronitrile <-> UDP + Lotaustralin | cytosol | 2.4.1.63 | - | -
rxn42740_c | NADH + O2 + H+ + MEK -> H2O + NAD + Ethyl acetate | cytosol | 1.14.13.M32 | - | -
rxn45598_c | NADH + O2 + H+ + MEK -> H2O + NAD + 1-hydroxy-2-butanone | cytosol | 1.14.13.M31 | - | -
rxn48101_c | 2 H2O + ATP + CO2 + MEK -> 2 Phosphate + AMP + 4 H+ + 3-Oxopentanoate | cytosol | - | - | -
rxn41789_c | L-Homoserine -> H2O + 2-Aminobut-2-enoate | cytosol | - | - | -
homoserine racemase | L-Homoserine <-> (2R)-2-azaniumyl-4-hydroxybutanoate | cytosol | 5.1.1.- | - | -
menadione synthase | 2 NADH + 3 H+ + 1-4-Dihydroxy-2-naphthoate <-> 2 H2O + 2 NAD + Menadione | cytosol | - | - | -
menadione synthase | 2 NADPH + 3 H+ + 1-4-Dihydroxy-2-naphthoate <-> 2 H2O + 2 NADP + Menadione | cytosol | - | - | -
phthiocol synthesis | NADPH + O2 + Menadione <-> H2O + NADP + phthiocol (oxidized) | cytosol | - | - | -
phthiocol reductase (NAD) | NAD + phthiocol (reduced) <-> NADH + 2 H+ + phthiocol (oxidized) | cytosol | - | - | -
phthiocol reductase (NAD) | NADP + phthiocol (reduced) <-> NADPH + 2 H+ + phthiocol (oxidized) | cytosol | - | - | -
methylmalonate:CoA ligase (AMP-forming) | ATP + CoA + Methylmalonate -> PPi + AMP + H+ + L-methylmalonyl-CoA | cytosol | - | - | -
rxn02425 | H2O + L-methylmalonyl-CoA -> CoA + H+ + Methylmalonate | cytosol | - | - | -
3-Hydroxyisobutyrate Dehydrogenase | NAD + 3-Hydroxyisobutyrate <-> NADH + H+ + 3-Oxo-2-methylpropanoate | cytosol | 1.1.1.31 | - | -
3-Hydroxyisobutyrate Dehydrogenase | NAD + 3-Hydroxyisobutyrate <-> NADH + H+ + 3-Oxo-2-methylpropanoate | cytosol | 1.1.1.31 | - | -
3-Hydroxyisobutyrate-dehydrogenase | NAD + 3-Hydroxyisobutyrate <-> NADH + H+ + R-Methylmalonate-semialdehyde | cytosol | - | - | -
3-hydroxyacyl-CoA dehydrogenase | NAD + 3-Hydroxyisobutyrate <-> NADH + H+ + (2S)-2-methyl-3-oxopropanoate | cytosol | 1.1.1.35 | - | -
rxn42938_c | M_R_Methylmalonate_semialdehyde <-> (2S)-2-methyl-3-oxopropanoate | cytosol | - | - | -
3-Hydroxy-2-methylpropanoyl-CoA hydrolase | H2O + 3-Hydroxyisobutyryl-CoA -> CoA + H+ + (2R)-3-hydroxy-2-methylpropanoate | cytosol | 3.1.2.4 | - | -
Enoyl-CoA hydratase | H2O + Methacrylyl-CoA <-> 3-Hydroxyisobutyryl-CoA | cytosol | 4.2.1.17 | - | -
3-Hydroxy-2-methylpropanoyl-CoA hydrolase | H2O + 3-Hydroxyisobutyryl-CoA -> CoA + H+ + 3-Hydroxyisobutyrate | cytosol | 3.1.2.4 | - | -
3-Hydroxy-2-methylpropanoyl-CoA hydrolase | H2O + 3-Hydroxyisobutyryl-CoA -> CoA + H+ + 3-Hydroxyisobutyrate | cytosol | 3.1.2.4 | - | -
Enoyl-CoA hydratase | H2O + Methacrylyl-CoA <-> 3-Hydroxyisobutyryl-CoA | cytosol | 4.2.1.17 | - | -
Enoyl-Coa Hydratase, 3-Hydroxyisobutyryl-Coa Forming | H2O + Methacrylyl-CoA <-> 3-Hydroxyisobutyryl-CoA | cytosol | 4.2.1.17 | - | -
3-Hydroxy-2-methylpropanoyl-CoA hydrolase | H2O + 3-Hydroxyisobutyryl-CoA -> CoA + H+ + (2R)-3-hydroxy-2-methylpropanoate | cytosol | 3.1.2.4 | - | -
alcohol dehydrogenase [NAD(P)+] | NADP + n-Butanol <-> NADPH + 3 H+ + (Z)-but-2-enal | cytosol | 1.1.1.71 | - | -
alcohol dehydrogenase [NAD(P)+] | NAD + n-Butanol <-> NADH + 3 H+ + (Z)-but-2-enal | cytosol | 1.1.1.71 | - | -
alcohol dehydrogenase [NAD(P)+] | NADP + 1-methyl-1-propanol <-> NADPH + 3 H+ + (Z)-but-2-enal | cytosol | 1.1.1.71 | - | -
alcohol dehydrogenase [NAD(P)+] | NAD + 1-methyl-1-propanol <-> NADH + 3 H+ + (Z)-but-2-enal | cytosol | 1.1.1.71 | - | -
rxn44915_c | Butyryl-CoA + n-Butanol <-> CoA + butyl butanoate | cytosol | - | - | -
Nucleoside Diphosphokinase | ATP + Ribonucleoside-Diphosphates <-> ADP + Ribonucleoside-Triphosphates | cytosol | 2.7.4.6 | - | -
Nucleoside Diphosphokinase | ATP + Ribonucleoside-Diphosphates <-> ADP + Ribonucleoside-Triphosphates | cytosol | 2.7.4.6 | - | -
ATP:nucleoside-diphosphate phosphotransferase | ATP + Ribonucleoside-Diphosphates <-> ADP + Ribonucleoside-Triphosphates | cytosol | 2.7.4.6 | - | -
Nucleoside-Diphosphate Kinase | ATP + Ribonucleoside-Diphosphates <-> ADP + Ribonucleoside-Triphosphates | cytosol | 2.7.4.6 | - | -
2,5-Diamino-6-hydroxy-4-(5-phosphoribosylamino)-pyrimidine | H2O + 2,5-Diamino-6-(5'-phosphoribosylamino)-4-pyrimidineone <-> NH3 + 5-Amino-6--5-phosphoribosylaminouracil | cytosol | - | - | -
ornithine carbamoyltransferase | Carbamoylphosphate + 2,5-Diaminopentanoate -> Phosphate + H+ + Citrulline | cytosol | 2.1.3.3 | - | -
Ornithine Decarboxylase | H+ + 2,5-Diaminopentanoate -> CO2 + Putrescine | cytosol | 4.1.1.17 | - | -
Carbamoyl-phosphate:putrescine carbamoyltransferase | Putrescine + Carbamoylphosphate -> Phosphate + H+ + N-Carbamoylputrescine | cytosol | 2.1.3.6 | - | -
Spermidine synthase | S-Adenosyl-L-methionine + Putrescine -> CO2 + 5-Methylthioadenosine + Spermidine | cytosol | - | - | -
Spermidine dehydrogenase | H2O + FAD + Spermidine <-> 4-Aminobutanal + 1,3-Propanediamine + FADH2 | cytosol | - | - | -
Spermidine:Eif5A-Lysine 4-Aminobutyltransferase (Propane-1,3-Diamine-Forming) | Spermidine + EIF5A-LYSINE <-> 1,3-Propanediamine + CPD-9973 | cytosol | 2.5.1.46 | - | -
rxn42518_c | 2 4-Coumaroyl-CoA + Spermidine -> 2 CoA + 2 H+ + 4-{[(2E)-3-(4-hydroxyphenyl)prop-2-enoyl]amino}-N-(3-{[(2E)-3-(4-hydroxyphenyl)prop-2-enoyl]amino}propyl)butan-1-aminium | cytosol | 2.3.1.249 | - | -
rxn43734_c | Spermidine + 2 Sinapoyl-CoA -> 2 CoA + 2 H+ + N1,N8-bis(sinapoyl)-spermidine | cytosol | 2.3.1.248 | - | -
rxn45970_c | NADPH + O2 + H+ + Putrescine -> H2O + NADP + 1,4-diamino-2-butanol | cytosol | 1.14.13.M64 | - | -
ornithine cyclodeaminase | 2,5-Diaminopentanoate -> NH3 + L-Proline | cytosol | - | - | -
Carbamoyl Phosphate Synthase | H2O + 2 ATP + H2CO3 + Glutamine + 2,5-Diaminopentanoate -> 2 ADP + 2 Phosphate + L-Glutamate + 3 H+ + Citrulline | cytosol | 2.1.3.3, 6.3.5.5 | - | -
ornithine carbamoyltransferase | Carbamoylphosphate + 2,5-Diaminopentanoate -> Phosphate + H+ + Citrulline | cytosol | 2.1.3.3 | - | -
ornithine carbamoyltransferase | Carbamoylphosphate + 2,5-Diaminopentanoate -> Phosphate + H+ + Citrulline | cytosol | 2.1.3.3 | - | -
Ornithine Decarboxylase | H+ + 2,5-Diaminopentanoate -> CO2 + Putrescine | cytosol | 4.1.1.17 | - | -
RXN-13014 | NADPH + O2 + Homomethionine -> H2O + NADP + N-hydroxyhomomethionine | cytosol | 1.14.13.- | - | -
RXN-13015 | NADPH + O2 + H+ + N-hydroxyhomomethionine -> H2O + NADP + N,N-dihydroxyhomomethionine | cytosol | 1.14.13.- | - | -
RXN-13016 | H+ + N,N-dihydroxyhomomethionine -> H2O + CO2 + 4-Methylthiobutanaldoxime | cytosol | 1.14.13.- | - | -
protein N6-(dihydrolipoyl)lysine:NAD+ oxidoreductase | NAD + Protein N6-(dihydrolipoyl)lysine <-> NADH + H+ + Protein N6-(lipoyl)lysine | cytosol | 1.8.1.4 | - | -
protoporphyrinogen oxidase (aerobic) | 1.5 O2 + ProtoporphyrinogenIX <-> 3 H2O + Protoporphyrin | cytosol | 1.3.3.4 | - | -
ferrochelatase | Fe2+ + Protoporphyrin <-> Heme + 2 H+ | cytosol | - | - | -
Heme D synthase | 2 H2O + Heme <-> 2 H+ + Heme D | cytosol | - | - | -
heme d biosynthesis | H2O2 + Heme <-> Heme D | cytosol | - | - | -
Heme D Biosynthesis | H2O2 + Heme-b <-> Heme D | cytosol | - | - | -
rxn41718_c | 2 H2O2 + 2 H+ + Fe-coproporphyrin III <-> 4 H2O + 2 CO2 + Heme | cytosol | 1.3.98.M4 | - | -
Protoporphyrinogen Ix Oxygen Oxidoreductase | O2 + ProtoporphyrinogenIX <-> 2 H2O + 2 H+ + Protoporphyrin | cytosol | - | - | -
protoporphyrinogen oxidase anaerobic | ProtoporphyrinogenIX <-> 6 H+ + Protoporphyrin | cytosol | - | - | -
Protoporphyrinogen oxidase | 3 O2 + 6 H+ + ProtoporphyrinogenIX <-> 6 H2O + Protoporphyrin | cytosol | 1.3.3.4 | - | -
Protoporphyrinogen oxidase | 3 O2 + 6 H+ + ProtoporphyrinogenIX <-> 6 H2O + Protoporphyrin | cytosol | 1.3.3.4 | - | -
Quinone Reductase | NADPH + delta-Tocopherol <-> NADP + H+ + 2-Methyl-6-phytylquinol | cytosol | 1.6.5.2 | - | -
Quinone Reductase | NADH + delta-Tocopherol <-> NAD + H+ + 2-Methyl-6-phytylquinol | cytosol | 1.6.5.2 | - | -
Quinone Reductase | NADPH + delta-Tocopherol <-> NADP + H+ + 2-Methyl-6-phytylquinol | cytosol | 1.6.5.2 | - | -
Quinone Reductase | NADH + delta-Tocopherol <-> NAD + H+ + 2-Methyl-6-phytylquinol | cytosol | 1.6.5.2 | - | -
PABB | NH3 + Chorismate <-> H2O + ADC | cytosol | - | - | -
Lumped Phosphoribosylanthranilate Synthesis | PRPP + Chorismate + Glutamine -> PPi + Pyruvate + L-Glutamate + 2 H+ + N-5-phosphoribosyl-anthranilate | cytosol | 2.4.2.18, 4.1.3.27 | - | -
Imidazole Glycerol Phosphate Synthase | Glutamine + phosphoribulosylformimino-AICAR-phosphate -> H2O + L-Glutamate + H+ + imidazole acetol-phosphate + AICAR | cytosol | 2.4.2.-, 4.2.1.19 | - | -
adenine phosphoribosyltransferase | PPi + H+ + AICAR <-> PRPP + C04051 | cytosol | 2.4.2.7 | - | -
5-Phosphoribosyl 1-Pyrophosphate Pyrophosphatase | H2O + PRPP -> Phosphate + 2 H+ + Ribose 1,5-bisphosphate | cytosol | - | - | -
arabinose ribose isomerase | 5-phosphoarabinose pyrophosphate <-> H+ + PRPP | cytosol | - | - | -
2,4-Dioxotetrahydropyrimidine-nucleotide:pyrophosphatephospho-alpha-D-ribosyltransferase | PRPP + Hydrouracil -> PPi + H+ + 2,4-Dioxotetrahydropyrimidine D-ribonucleotide | cytosol | 2.4.2.20 | - | -
Amidophosphoribosyl Transferase | H2O + PRPP + Glutamine -> PPi + L-Glutamate + H+ + 5-Phosphoribosylamine | cytosol | 2.4.2.14 | - | -
rxn40755_c | H2O + PRPP -> PPi + H+ + ribose-5-phosphate | cytosol | - | - | -
Carbamoyl Phosphate Synthetase | 2 H2O + 2 ATP + CO2 + Glutamine -> 2 ADP + Phosphate + L-Glutamate + 3 H+ + Carbamoylphosphate | cytosol | 6.3.5.5 | - | -
Carbamoyl-Phosphate:3-Hydroxymethylceph-3-Em-4-Carboxylate Carbamoyltransferase | Carbamoylphosphate + 3-Hydroxymethyl ceph-3-em-4-carboxylate <-> Phosphate + 3-Carbamoyloxymethylcephem | cytosol | 2.1.3.7 | - | -
Carbamoyl-Phosphate:3-Hydroxymethylceph-3-Em-4-Carboxylate Carbamoyltransferase | Carbamoylphosphate + HYDROXYMETHYLCEPH-3-EM-4-CARBOXYLATE <-> Phosphate + 3-CARBAMOYLOXYMETHYLCEPHEM | cytosol | 2.1.3.7 | - | -
kanamycin B carbamoyltransferase | Carbamoylphosphate + Bekanamycin <-> Phosphate + Nebramycin factor 4 | cytosol | 2.1.3.- | - | -
tobramycin 6''-carbamoyltransferase | Carbamoylphosphate + Tobramycin <-> Phosphate + (1S,2S,3R,4S,6R)-4,6-diazaniumyl-3-[(2,6-diazaniumyl-2,3,6-trideoxy-alpha-D-ribo-hexopyranosyl)oxy]-2-hydroxycyclohexyl 3-azaniumyl-6-O-carbamoyl-3-deoxy-alpha-D-glucopyranoside | cytosol | 2.1.3.- | - | -
rxn40312_c | H2O + ATP + Carbamoylphosphate -> Phosphate + PPi + H+ + (O-carbamoyl)adenylate | cytosol | 6.1.2.2 | - | -
tobramycin:carbamoyl phosphate ligase (AMP,phosphate-forming) | Tobramycin + (O-carbamoyl)adenylate -> AMP + H+ + (1S,2S,3R,4S,6R)-4,6-diazaniumyl-3-[(2,6-diazaniumyl-2,3,6-trideoxy-alpha-D-ribo-hexopyranosyl)oxy]-2-hydroxycyclohexyl 3-azaniumyl-6-O-carbamoyl-3-deoxy-alpha-D-glucopyranoside | cytosol | - | - | -
Kanamycin A:Carbamoyl Phosphate Ligase (Amp,Phosphate-Forming) | Kanamycin A + (O-carbamoyl)adenylate -> AMP + H+ + (1S,2R,3R,4S,6R)-4,6-diazaniumyl-3-[(6-azaniumyl-6-deoxy-alpha-D-glucopyranosyl)oxy]-2-hydroxycyclohexyl 3-azaniumyl-6-O-carbamoyl-3-deoxy-alpha-D-glucopyranoside | cytosol | - | - | -
rxn44272_c | (O-carbamoyl)adenylate + C-terminal L-cysteine <-> AMP + H+ + C-terminal S-carboxamide-L-cysteinyl residue | cytosol | - | - | -
rxn44458_c | Bekanamycin + (O-carbamoyl)adenylate -> AMP + H+ + Nebramycin factor 4 | cytosol | - | - | -
rxn42208_c | H2O + ATP + Carbamoylphosphate + Kanamycin A -> Phosphate + PPi + AMP + 2 H+ + (1S,2R,3R,4S,6R)-4,6-diazaniumyl-3-[(6-azaniumyl-6-deoxy-alpha-D-glucopyranosyl)oxy]-2-hydroxycyclohexyl 3-azaniumyl-6-O-carbamoyl-3-deoxy-alpha-D-glucopyranoside | cytosol | 6.1.2.2 | - | -
rxn42536_c | Carbamoylphosphate <-> Phosphate + H+ + Cyanate | cytosol | - | - | -
carbamate hydro-lyase | H2O + Cyanate <-> Carbamate | cytosol | 4.2.1.104 | - | -
(Z)-2-methylureidoacrylate-peracid amidohydrolase | H2O + (2Z)-3-(carbamoylamino)-2-methylprop-2-eneperoxoic acid <-> H+ + Carbamate + (Z)-2-methyl-peroxyaminoacrylate | cytosol | 3.5.1.-, 3.5.1.110 | - | -
carbamate hydro-lyase | H2O + Cyanate <-> Carbamate | cytosol | 4.2.1.104 | - | -
carbamate hydro-lyase | H2O + Cyanate <-> Carbamate | cytosol | 4.2.1.104 | - | -
carbamate hydro-lyase | H2O + Cyanate <-> Carbamate | cytosol | 4.2.1.104 | - | -
rxn45677_c | H2O + H+ + Carbamate <-> NH3 + H2CO3 | cytosol | - | - | -
NCAIR synthetase and NCAIR mutase | ATP + H2CO3 + AIR -> ADP + Phosphate + H+ + 5'-Phosphoribosyl-4-carboxy-5-aminoimidazole | cytosol | - | - | -
Pure | 5'-Phosphoribosyl-4-carboxy-5-aminoimidazole -> H+ + 5-carboxyamino-1-(5-phospho-D-ribosyl)imidazole | cytosol | 5.4.99.18 | - | -
Cyanate aminohydrolase | 3 H+ + H2CO3 + Cyanate -> 2 CO2 + NH3 | cytosol | 4.2.1.104 | - | -
butanoyl-CoA:carbon-dioxide ligase (ADP-forming) | ATP + Butyryl-CoA + H2CO3 -> ADP + Phosphate + H+ + Ethylmalonyl-CoA | cytosol | 6.4.1.3 | - | -
(S)-ethylmalonyl-CoA carboxy-lyase (butanoyl-CoA-forming) | H+ + Ethylmalonyl-CoA -> CO2 + Butyryl-CoA | cytosol | 4.1.1.94 | - | -
Cyanate C-N-Lyase | 3 H+ + H2CO3 + Cyanate -> 2 CO2 + NH3 | cytosol | 4.2.1.104 | - | -
(Z)-2-methylureidoacrylate peracid amidohydrolase | H2O + H+ + (2Z)-3-(carbamoylamino)-2-methylprop-2-eneperoxoic acid <-> CO2 + NH3 + (Z)-2-methyl-peroxyaminoacrylate | cytosol | 3.5.1.10, 3.5.1.110 | - | -
rxn42643_c | H2O + ATP + Carbamoylphosphate + Bekanamycin -> Phosphate + PPi + AMP + 2 H+ + Nebramycin factor 4 | cytosol | - | - | -
rxn44644_c | H2O + ADP + H+ + Carbamoylphosphate -> ATP + NH3 + H2CO3 | cytosol | 2.7.2.2 | - | -
rxn45032_c | H2O + ATP + Carbamoylphosphate + Tobramycin -> Phosphate + PPi + AMP + 2 H+ + (1S,2S,3R,4S,6R)-4,6-diazaniumyl-3-[(2,6-diazaniumyl-2,3,6-trideoxy-alpha-D-ribo-hexopyranosyl)oxy]-2-hydroxycyclohexyl 3-azaniumyl-6-O-carbamoyl-3-deoxy-alpha-D-glucopyranoside | cytosol | - | - | -
Phosphoribosylformylglycinamide Synthase | H2O + ATP + Glutamine + N-Formyl-GAR -> ADP + Phosphate + L-Glutamate + H+ + 5'-Phosphoribosylformylglycinamidine | cytosol | 6.3.5.3 | - | -
L-Glutamine:D-glutamyl-peptide 5-glutamyltransferase | L-Glutamine + D-Glutamyl-peptide <-> NH3 + 5-L-Glutamyl-D-glutamyl-peptide | cytosol | 2.3.2.1 | - | -
glutamine-N5 methyltransferase | S-Adenosyl-L-methionine + L-Glutamine -> S-Adenosyl-homocysteine + H+ + N5-Methyl-L-glutamine | cytosol | - | - | -
Carbamoyl-phosphate synthase arginine-specific large chain | 2 H2O + 2 ATP + CO2 + L-Glutamine -> 2 ADP + Phosphate + L-Glutamate + 3 H+ + Carbamoylphosphate | cytosol | - | - | -
Undecaprenyl-diphospho-N-acetylmuramoyl-(N-acetylglucosamine)-L-alanyl-gamma-D-glutamyl-L-lysyl-D-alanyl-D-alanine:L-glutamineamido-ligase (ADP-forming) | H2O + ATP + L-Glutamine + Undecaprenyl-diphospho-N-acetylmuramoyl-(N-acetylglucosamine)-L-alanyl-gamma-D-glutamyl-L-lysyl-D-alanyl-D-alanine -> ADP + Phosphate + L-Glutamate + H+ + Undecaprenyl-diphospho-N-acetylmuramoyl-(N-acetylglucosamine)-L-alanyl-D-isoglutaminyl-L-lysyl-D-alanyl-D-alanine | cytosol | 6.3.5.- | - | -
rxn43880_c | H2O + N(2)-(3-hydroxy-3-methylhexanoyl)-L-glutaminate <-> L-Glutamine + 3-hydroxy-3-methylhexanoate | cytosol | 3.5.1.ah | - | -
rxn45554_c | H2O + N(2)-[(2E)-3-methylhex-2-enoyl]-L-glutaminate <-> L-Glutamine + (2E)-3-methylhex-2-enoate | cytosol | - | - | -
rxn46969_c | H2O + ATP + L-Glutamine -> Phosphate + AMP + 3 H+ + N5-phospho-L-glutamine | cytosol | 2.7.3.13 | - | -
rxn47676_c | H2O + H+ + N-carbobenzyloxy-L-glutamine <-> CO2 + L-Glutamine + Phenylcarbinol | cytosol | - | - | -
Cetraxate-benzyl-ester benzylhydrolase | H2O + Cetraxate benzyl ester <-> H+ + Phenylcarbinol + Cetraxate | cytosol | 3.1.1.70 | - | -
Aromatic Alcohol:Nadp+ Oxidoreductase | NADP + Phenylcarbinol <-> NADPH + H+ + Benzaldehyde | cytosol | - | - | -
2-Hydroxy-1,2-Diphenylethanone Benzaldehyde-Lyase (Benzaldehyde-Forming) | Benzoin <-> 2 Benzaldehyde | cytosol | 4.1.2.38 | - | -
2-hydroxy-1,2-diphenylethanone benzaldehyde-lyase (benzaldehyde-forming) | (2S)-2-hydroxy-1,2-diphenylethanone <-> 2 Benzaldehyde | cytosol | 4.1.2.38 | - | -
2-hydroxy-1,2-diphenylethanone benzaldehyde-lyase (benzaldehyde-forming) | (2R)-2-hydroxy-1,2-diphenylethanone <-> 2 Benzaldehyde | cytosol | 4.1.2.38 | - | -
Benzaldehyde Lyase | Benzoin <-> 2 Benzaldehyde | cytosol | 4.1.2.38 | - | -
Aromatic Aldehyde:Oxygen Oxidoreductase | H2O + O2 + Benzaldehyde -> H2O2 + H+ + Benzoate | cytosol | - | - | -
benzoate,NADH:oxygen oxidoreductase (1,2-hydroxylating) | NADH + O2 + H+ + Benzoate -> NAD + 1,2-Dihydroxycyclohexa-3,5-diene-1-carboxylate | cytosol | 1.14.12.10 | - | -
1,6-dihydroxycyclohexa-2,4-diene-1-carboxylate:NAD+ oxidoreductase | NAD + 1,2-Dihydroxycyclohexa-3,5-diene-1-carboxylate -> NADH + CO2 + Catechol | cytosol | 1.3.1.25 | - | -
Aromatic Aldehyde:Nadp+ Oxidoreductase (Atp-Forming) | NADP + PPi + AMP + Benzaldehyde <-> ATP + NADPH + Benzoate | cytosol | 1.2.1.30 | - | -
Aromatic Alcohol:Oxygen Oxidoreductase | O2 + Phenylcarbinol -> H2O2 + Benzaldehyde | cytosol | - | - | -
ferredoxin-NADP reductase | NADP + H+ + ferrodoxin (reduced form 4:2) <-> NADPH + ferrodoxin (oxidized form 4:2) | cytosol | 1.18.1.2 | - | -
Metanesulfonate reductase (NADPH2) | 3 H2O + 3 NADP + MTTL <-> 3 NADPH + 4 H+ + methanesulfonate | cytosol | 1.8.2.2 | - | -
rxn42710_c | H2O + O2 + an omega-(methylsulfinyl)alkyl-glucosinolate <-> H+ + methanesulfonate + an omega-hydroxyalkyl glucosinolate | cytosol | 1.14.11.M9 | - | -
rxn43585_c | O2 + an omega-(methylsulfinyl)alkyl-glucosinolate <-> H+ + methanesulfonate + a (Z)-alkenyl glucosinolate | cytosol | - | - | -
Aldehyde Dehydrogenase [Nad(P)+] | NADH + Arachidic acid -> H2O + NAD + 8 H+ + Abietal | cytosol | 1.2.1.5 | - | -
Aldehyde Dehydrogenase [Nad(P)+] | NADPH + Arachidic acid -> H2O + NADP + 8 H+ + levopimaradienal | cytosol | 1.2.1.5 | - | -
Aldehyde Dehydrogenase [Nad(P)+] | NADH + Arachidic acid -> H2O + NAD + 8 H+ + levopimaradienal | cytosol | 1.2.1.5 | - | -
Aldehyde Dehydrogenase [Nad(P)+] | NADPH + Arachidic acid -> H2O + NADP + 8 H+ + neoabietadienal | cytosol | 1.2.1.5 | - | -
Aldehyde Dehydrogenase [Nad(P)+] | NADH + Arachidic acid -> H2O + NAD + 8 H+ + neoabietadienal | cytosol | 1.2.1.5 | - | -
Aldehyde Dehydrogenase [Nad(P)+] | NADPH + Arachidic acid -> H2O + NADP + 8 H+ + Palustradienal | cytosol | 1.2.1.5 | - | -
Aldehyde Dehydrogenase [Nad(P)+] | NADH + Arachidic acid -> H2O + NAD + 8 H+ + Palustradienal | cytosol | 1.2.1.5 | - | -
Aldehyde Dehydrogenase [Nad(P)+] | NADPH + Arachidic acid -> H2O + NADP + 10 H+ + dehydroabietadienal | cytosol | 1.2.1.5 | - | -
Aldehyde Dehydrogenase [Nad(P)+] | NADH + Arachidic acid -> H2O + NAD + 10 H+ + dehydroabietadienal | cytosol | 1.2.1.5 | - | -
Aldehyde Dehydrogenase [Nad(P)+] | NADPH + Arachidic acid -> H2O + NADP + 8 H+ + (13S)-pimara-7,15-dien-18-al | cytosol | 1.2.1.5 | - | -
Aldehyde Dehydrogenase [Nad(P)+] | NADH + Arachidic acid -> H2O + NAD + 8 H+ + (13S)-pimara-7,15-dien-18-al | cytosol | 1.2.1.5 | - | -
rxn41070_c | ATP + Arachidic acid -> PPi + (arachidoyl)adenylate | cytosol | - | - | -
rxn43998_c | H2O + 1-octadecanoyl-sn-glycerol 3-phosphate -> Phosphate + (2S)-2,3-dihydroxypropyl octadecanoate | cytosol | - | - | -
phosphatidylglycerol phosphate phosphatase (n-C16:1) | H2O + Phosphatidylglycerophosphate dihexadec-9-enoyl <-> Phosphate + H+ + Phosphatidylglycerol dihexadec-9-enoyl | cytosol | 3.1.3.27 | - | -
Phosphatidate phosphatase (n-C16:1) | H2O + 1,2-dihexadec-9-enoyl-sn-glycerol 3-phosphate <-> Phosphate + H+ + 1,2-Diacyl-sn-glycerol dihexadec-9-enoyl | cytosol | 3.1.3.4 | - | -
Phosphatidate phosphatase (n-C16:1) | H2O + 1,2-dihexadec-9-enoyl-sn-glycerol 3-phosphate <-> Phosphate + H+ + 1,2-Diacyl-sn-glycerol dihexadec-9-enoyl | cytosol | 3.1.3.4 | - | -
3beta-Hydroxyandrost-5-en-17-one:NADP+ 3-oxidoreductase | NADP + DHA <-> NADPH + H+ + Androstenedione | cytosol | 1.1.1.145, 5.3.3.1 | - | -
rxn01340 | NADPH + O2 + H+ + Androstenedione -> H2O + NADP + 19-Hydroxyandrostenedione | cytosol | 1.14.14.1 | - | -
rxn03257 | NADPH + 19-Hydroxyandrostenedione -> NADP + 3 H+ + 19-Oxoandrostendione | cytosol | - | - | -
rxn01691 | NADPH + O2 + 19-Oxoandrostendione -> H2O + NADP + Formate + Estrone | cytosol | 1.14.14.1 | - | -
rxn11616 | NADPH + O2 + H+ + 19-Hydroxyandrostenedione -> 2 H2O + NADP + 19-Oxoandrostendione | cytosol | - | - | -
rxn11739 | NADPH + O2 + H+ + Androstenedione -> H2O + NADP + Testololactone | cytosol | 1.14.13.54 | - | -
Testololactone lactonohydrolase | H2O + Testololactone <-> H+ + Testolate | cytosol | 3.1.1.37 | - | -
androst-4-en-3,17-dione 9alpha hydroxylase | NADH + O2 + H+ + Androstenedione -> H2O + NAD + 9-OH-AD | cytosol | 1.14.13.- | - | -
rxn42745_c | 2 NADPH + 2 H+ + (11Z)-octadecenoyl-CoA <-> 2 NADP + CoA + (11Z)-octadec-11-en-1-ol | cytosol | - | - | -
RXN-11265 | Benzoyl-CoA + 2-phenylethanol -> CoA + 2-phenylethyl benzoate | cytosol | - | - | -
rxn48172_c | H2O + 1-dodecanoyl-sn-glycerol 3-phosphate -> Phosphate + 1-Dodecanoyl-sn-glycerol | cytosol | - | - | -
phosphatidylglycerol phosphate phosphatase (n-C14:0) | H2O + Phosphatidylglycerophosphate ditetradecanoyl <-> Phosphate + H+ + Phosphatidylglycerol ditetradecanoyl | cytosol | 3.1.3.27 | - | -
phosphatidylglycerol phosphate phosphatase (n-C18:1) | H2O + Phosphatidylglycerophosphate dioctadec-11-enoyl <-> Phosphate + H+ + Phosphatidylglycerol dioctadec-11-enoyl | cytosol | 3.1.3.27 | - | -
Phosphatidate phosphatase (n-C18:1) | H2O + 1,2-dioctadec-11-enoyl-sn-glycerol 3-phosphate <-> Phosphate + H+ + 1,2-Diacyl-sn-glycerol dioctadec-11-enoyl | cytosol | 3.1.3.4 | - | -
Phosphatidate phosphatase (n-C18:1) | H2O + 1,2-dioctadec-11-enoyl-sn-glycerol 3-phosphate <-> Phosphate + H+ + 1,2-Diacyl-sn-glycerol dioctadec-11-enoyl | cytosol | 3.1.3.4 | - | -
Citramalyl-CoA hydro-lyase | Citramalyl-CoA <-> H2O + Itaconyl-CoA | cytosol | 4.2.1.56 | - | -
L Ascorbate Oxygen Oxidoreductase | O2 + L-Ascorbate + 3 H+ -> 2 H2O + Dehydroascorbate | cytosol | - | - | -
Glucuronosyl-Disulfoglucosamine Glucuronidase | H2O + 3-D-glucosyluronate-N2-,6-disulo-beta-D-glucosamine <-> D-glucuronic acid + N,6-O-disulfo-D-glucosamine | cytosol | 3.2.1.56 | - | -
Uronolactonase | H2O + D-Glucurono-6,2-lactone <-> H+ + D-glucuronic acid | cytosol | 3.1.1.19 | - | -
N,6-O-Disulfo-D-glucosamine 6-sulfohydrolase | H2O + N2,6-Disulfo-D-glucosamine -> Sulfate + H+ + N-Sulfo-D-glucosamine | cytosol | 3.1.6.11 | - | -
N-Sulfo-D-glucosamine sulfohydrolase | H2O + N-Sulfo-D-glucosamine -> Sulfate + GLUM | cytosol | 3.10.1.1 | - | -
D-Glucosamine:Oxygen 1-Oxidoreductase | H2O + O2 + GLUM -> H2O2 + H+ + Glucosaminate | cytosol | 1.1.3.- | - | -
rxn47557_c | Glucosaminate <-> H2O + (2Z)-2-azaniumyl-2,3-dideoxy-D-erythro-hex-2-enonate | cytosol | - | - | -
rxn44856_c | (2Z)-2-azaniumyl-2,3-dideoxy-D-erythro-hex-2-enonate -> (4S,5R)-4,5,6-trihydroxy-2-iminohexanoate | cytosol | - | - | -
D-glucosamine:oxygen 1-oxidoreductase | H2O + O2 + GLUM -> H2O2 + H+ + Glucosaminate | cytosol | 1.1.3.- | - | -
D-glucosamine:oxygen 1-oxidoreductase | H2O + O2 + GLUM -> H2O2 + H+ + Glucosaminate | cytosol | 1.1.3.- | - | -
N-Sulfo-D-glucosamine sulfohydrolase | H2O + N-Sulfo-D-glucosamine -> Sulfate + beta-D-Glucosamine | cytosol | 3.10.1.1 | - | -
D-glucosamine:oxygen 1-oxidoreductase | H2O + O2 + beta-D-Glucosamine -> H2O2 + H+ + Glucosaminate | cytosol | 1.1.3.- | - | -
3-D-Glucuronosyl-N2,6-disulfo-beta-D-glucosamine glucuronohydrolase | H2O + 3-D-Glucuronosyl-N2,6-disulfo-beta-D-glucosamine <-> N2,6-Disulfo-D-glucosamine + beta-D-Glucuronic acid | cytosol | 3.2.1.56 | - | -
D-Glucurono-6,2-lactone lactonohydrolase | H2O + D-Glucurono-6,2-lactone <-> H+ + beta-D-Glucuronic acid | cytosol | 3.1.1.19 | - | -
rxn46359_c | UDPglucuronate + (4E)-6-(4-hydroxy-6-methoxy-7-methyl-3-oxo-1,3-dihydro-2-benzofuran-5-yl)-4-methylhex-4-enoate -> UDP + mycophenolate 7-O-beta-D-glucuronide | cytosol | - | - | -
rxn46802_c | UDPglucuronate + 3,8-dihydroxy-urolithin <-> UDP + urolithin A 3-O-glucuronide | cytosol | - | - | -
soyasapogenol A glucuronosyltransferase | UDPglucuronate + Soyasapogenol A <-> UDP + soyasapogenol A 3-O-beta-glucuronate | cytosol | - | - | -
rxn48523_c | H+ + UDPglucuronate + Scutellarein <-> UDP + 5,6-dihydroxy-2-(4-hydroxyphenyl)-4-oxo-4H-chromen-7-yl beta-D-glucopyranosiduronate | cytosol | - | - | -
rxn42699_c | H2O + Branched-L-arabinans <-> alpha-L-Arabinose + Alpha-1-3-Branched-Arabinans | cytosol | - | - | -